Model Exported from COBRA Toolbox (emilpaulitz/PCM): Pentose phosphate pathway
Organism: an organism or community that the file does not name
8 reactions and 6 genes.

1. 6-Phosphogluconolactonase, EC 3.1.1.31
   H2O, water + Glucono-delta-lactone-6-phosphate -> H+, proton + 6-Phospho-D-gluconate  (chloroplast)
   Genes: ATSah_0_5G31020
   Rhea 12556, 12557; KEGG R02035; MetaNetX MNXR188641

2. ATP:D-fructose-6-phosphate 1-phosphotransferase, EC 2.7.1.11
   Adenosine 5-triphosphate + H+, proton + D-Fructose 6-phosphate -> Adenosine 5-diphosphate + Fructose 1,6-bisphosphate  (chloroplast)
   Genes: ATSah_0_2G23520 or ATSah_0_5G59770
   Rhea 16109, 16110; KEGG R00756; MetaNetX MNXR145952

3. D-Ribose 1,5-phosphomutase, EC 5.4.2.2
   alpha-D-Ribose 1-phosphate <-> 2 H+, proton + D-Ribose 5-phosphate  (chloroplast)
   Genes: At5g51820
   Rhea 18793, 18794; KEGG R01057; MetaNetX MNXR189820

4. D-glyceraldehyde 3-phosphate:NADP+ oxidoreductase, EC 1.2.1.9, 1.2.1.90
   H2O, water + Nicotinamide adenine dinucleotide phosphate + Glyceraldehyde 3-phosphate -> Nicotinamide adenine dinucleotide phosphate - reduced + 2 H+, proton + 3-Phosphoglycerate  (chloroplast)
   Rhea 14669, 14670; KEGG R01058; MetaNetX MNXR147145
   Note: Imported from aragem model, gpr from Uniprot

5. beta-D-glucose:NAD+ 1-oxoreductase, EC 1.1.1.47
   Nicotinamide adenine dinucleotide + beta-D-Glucose -> Nicotinamide adenine dinucleotide - reduced + H+, proton + D-Glucono-1,5-lactone  (chloroplast)
   Genes: GRMZM2G177077_T01.CDS
   KEGG R01520; MetaNetX MNXR107038
   Note: Evidence and GPR from Uniprot or BRENDA

6. D-glucono-1,5-lactone lactonohydrolase, EC 3.1.1.17
   H2O, water + D-Glucono-1,5-lactone -> D-Gluconic acid  (chloroplast)
   Rhea 10440, 10441; KEGG R01519; MetaNetX MNXR147357
   Note: Evidence and GPR from Uniprot or BRENDA

7. ATP:D-gluconate 6-phosphotransferase, EC 2.7.1.12
   Adenosine 5-triphosphate + D-Gluconic acid -> Adenosine 5-diphosphate + 2 H+, proton + 6-Phospho-D-gluconate  (chloroplast)
   Genes: Potri.019G048200
   Rhea 19433, 19434; KEGG R01737; MetaNetX MNXR100390
   Note: Evidence and GPR from Uniprot or BRENDA

8. beta-D-glucose:NADP+ 1-oxoreductase, EC 1.1.1.47
   Nicotinamide adenine dinucleotide phosphate + beta-D-Glucose -> Nicotinamide adenine dinucleotide phosphate - reduced + H+, proton + D-Glucono-1,5-lactone  (chloroplast)
   Genes: GRMZM2G177077_T01.CDS
   KEGG R01521; MetaNetX MNXR107039
   Note: Evidence and GPR from Uniprot or BRENDA